A KEGG organism pathway
Organism: Sulfitobacter sp. TCYB15 (Prokaryotes > Bacteria > Alphaproteobacteria > Sulfitobacter)
Projected from a reference pathway through KEGG orthologs, so not all of it need apply to this organism.
Only part of this genome's gene assignments is listed here.

## Reaction sequence 1 (genes listed for only part of it)
Step 1: Cob(II)yrinate a,c diamide => Adenosyl cobyrinate a,c diamide. 2 ATP + 2 Cob(II)yrinate a,c diamide + [Reduced NADPH---hemoprotein reductase] <=> 2 Triphosphate + 2 Adenosyl cobyrinate a,c diamide + [Oxidized NADPH---hemoprotein reductase] (R12184, EC 2.5.1.17). Catalysed by cob(I)alamin adenosyltransferase: cobO (ABM428_06065).
Step 2: Adenosyl cobyrinate a,c diamide => Adenosyl cobyrinate hexaamide. Reaction R05225.
Step 3: Adenosyl cobyrinate hexaamide => Adenosyl cobinamide. ATP + Adenosyl cobyrinate hexaamide + (R)-1-Aminopropan-2-ol <=> ADP + Orthophosphate + Adenosyl cobinamide (R07302, EC 6.3.1.10). Catalysed by cobalamin biosynthesis protein CobC: cobD (ABM428_06055); adenosylcobinamide-phosphate synthase: cbiB (ABM428_06050).
Step 4: Adenosyl cobinamide => Adenosyl cobinamide phosphate. Adenosyl cobinamide + ATP <=> Adenosyl cobinamide phosphate + ADP (R05221, EC 2.7.1.156). Catalysed by adenosylcobinamide kinase / adenosylcobinamide-phosphate guanylyltransferase: cobU (ABM428_06070). Alternatively: Adenosyl cobinamide + GTP <=> Adenosyl cobinamide phosphate + GDP (R06558, EC 2.7.1.156). Catalysed by adenosylcobinamide kinase / adenosylcobinamide-phosphate guanylyltransferase: cobU.
  Alternative to steps 3-4: Adenosyl cobyrinate hexaamide => Adenosyl cobinamide phosphate. Adenosyl cobyrinate hexaamide + D-1-Aminopropan-2-ol O-phosphate + ATP <=> Adenosyl cobinamide phosphate + ADP + Orthophosphate (R06529, EC 6.3.1.10). Catalysed by cobalamin biosynthesis protein CobC: cobD; adenosylcobinamide-phosphate synthase: cbiB.
Step 5: Adenosyl cobinamide phosphate => Adenosine-GDP-cobinamide. Adenosyl cobinamide phosphate + GTP <=> Adenosine-GDP-cobinamide + Diphosphate (R05222, EC 2.7.7.62). Catalysed by adenosylcobinamide kinase / adenosylcobinamide-phosphate guanylyltransferase: cobU.
Step 6: New starting compound: Dimethylbenzimidazole => N1-(5-Phospho-alpha-D-ribosyl)-5,6-dimethylbenzimidazole. Nicotinate D-ribonucleotide + Dimethylbenzimidazole <=> Nicotinate + N1-(5-Phospho-alpha-D-ribosyl)-5,6-dimethylbenzimidazole + H+ (R04148, EC 2.4.2.21). Catalysed by nicotinate-nucleotide--dimethylbenzimidazole phosphoribosyltransferase: cobT (ABM428_06075).
Step 7: N1-(5-Phospho-alpha-D-ribosyl)-5,6-dimethylbenzimidazole => alpha-Ribazole. Reaction R04594.
Step 8: Adenosine-GDP-cobinamide + alpha-Ribazole => Cobamide coenzyme. Reaction R05223.

## Reaction sequence 2 (genes listed for only part of it)
Step 1: Uroporphyrinogen III => Precorrin 2. 2 S-Adenosyl-L-methionine + Uroporphyrinogen III <=> 2 S-Adenosyl-L-homocysteine + Precorrin 2 (R03194, EC 2.1.1.107). Catalysed by uroporphyrin-III C-methyltransferase / precorrin-2 dehydrogenase / sirohydrochlorin ferrochelatase: cysG (ABM428_02640), cysG (ABM428_08140); uroporphyrin-III C-methyltransferase: cobA (ABM428_14325).
Step 2: Precorrin 2 => Precorrin 3A. Reaction R03948.
Step 3: Precorrin 3A => Precorrin 3B. Precorrin 3A + Oxygen + NADH + H+ <=> Precorrin 3B + NAD+ + H2O (R05217, EC 1.14.13.83). Catalysed by precorrin-3B synthase: cobG (ABM428_14280).
Step 4: Precorrin 3B => Precorrin 4. S-Adenosyl-L-methionine + Precorrin 3B <=> S-Adenosyl-L-homocysteine + Precorrin 4 (R05180, EC 2.1.1.131). Catalysed by precorrin-3B C17-methyltransferase / cobalt-factor III methyltransferase: cobJ (ABM428_14295).
Step 5: Precorrin 4 => Precorrin 5. S-Adenosyl-L-methionine + Precorrin 4 <=> S-Adenosyl-L-homocysteine + Precorrin 5 (R05181, EC 2.1.1.133). Catalysed by precorrin-4/cobalt-precorrin-4 C11-methyltransferase: cobM (ABM428_14315).
Step 6: Precorrin 5 => Precorrin 6X. Precorrin 6X + Acetate + S-Adenosyl-L-homocysteine <=> Precorrin 5 + S-Adenosyl-L-methionine + H2O (R05219, EC 2.1.1.152). Catalysed by precorrin-6A synthase: cobF (ABM428_14335).
Step 7: Precorrin 6X => Precorrin 6Y. Reaction R05150.
Step 8: Precorrin 6Y => Precorrin 8X. 2 S-Adenosyl-L-methionine + Precorrin 6Y <=> 2 S-Adenosyl-L-homocysteine + Precorrin 8X + CO2 (R05149, EC 2.1.1.132). Catalysed by precorrin-6B C5,15-methyltransferase / cobalt-precorrin-6B C5,C15-methyltransferase: cbiE (ABM428_14305).
Step 9: Precorrin 8X => Hydrogenobyrinate. Reaction R05177.
Step 10: Hydrogenobyrinate => Hydrogenobyrinate a,c diamide. Reaction R05224.
Step 11: Hydrogenobyrinate a,c diamide => Cob(II)yrinate a,c diamide. Hydrogenobyrinate a,c diamide + Cobalt ion + ATP + H2O <=> Cob(II)yrinate a,c diamide + Orthophosphate + ADP + H+ (R05227, EC 6.6.1.2). Catalysed by cobaltochelatase CobN: cobN (ABM428_14275); cobaltochelatase CobS: cobS (ABM428_11165); cobaltochelatase CobT: cobT (ABM428_11170).

## Reaction sequence 3 (genes listed for only part of it)
Step 1: L-Glutamate => L-Glutamyl-tRNA(Glu). tRNA(Glu) + L-Glutamate + ATP <=> L-Glutamyl-tRNA(Glu) + Diphosphate + AMP (R05578, EC 6.1.1.17). Catalysed by glutamyl-tRNA synthetase: gltX (ABM428_03575), gltX (ABM428_10560).
Step 2: L-Glutamyl-tRNA(Glu) => (S)-4-Amino-5-oxopentanoate. Reaction R04109.
Step 3: (S)-4-Amino-5-oxopentanoate => 5-Aminolevulinate. Reaction R02272.
Step 4: 5-Aminolevulinate => Porphobilinogen. 2 5-Aminolevulinate <=> Porphobilinogen + 2 H2O (R00036, EC 4.2.1.24). Catalysed by porphobilinogen synthase: hemB (ABM428_09405).
Step 5: Porphobilinogen => Hydroxymethylbilane. 4 Porphobilinogen + H2O <=> Hydroxymethylbilane + 4 Ammonia (R00084, EC 2.5.1.61). Catalysed by hydroxymethylbilane synthase: hemC (ABM428_14105).
Step 6: Hydroxymethylbilane => Uroporphyrinogen III. Reaction R03165.
Step 7: Uroporphyrinogen III => Coproporphyrinogen III. Uroporphyrinogen III <=> Coproporphyrinogen III + 4 CO2 (R03197, EC 4.1.1.37). Catalysed by uroporphyrinogen decarboxylase: hemE (ABM428_14100).
Step 8: Coproporphyrinogen III => Protoporphyrinogen IX. Coproporphyrinogen III + Oxygen <=> Protoporphyrinogen IX + 2 CO2 + 2 H2O (R03220, EC 1.3.3.3). Catalysed by coproporphyrinogen III oxidase: hemF (ABM428_14115).
Step 9: Protoporphyrinogen IX => Protoporphyrin. Reaction R03222 or R09489 or R12605.
Step 10: Protoporphyrin => Heme. Protoporphyrin + Fe2+ <=> Heme + 2 H+ (R00310, EC 4.98.1.1). Catalysed by protoporphyrin/coproporphyrin ferrochelatase: hemH (ABM428_02065).

## Reaction sequence 4 (genes listed for only part of it)
Step 1: L-Glutamyl-tRNA(Glu) => (S)-4-Amino-5-oxopentanoate. Reaction R04109.
Step 2: (S)-4-Amino-5-oxopentanoate => 5-Aminolevulinate. Reaction R02272.
Step 3: 5-Aminolevulinate => Porphobilinogen. Reaction R00036 (hemB), as in step 4 of reaction sequence 3.
Step 4: Porphobilinogen => Hydroxymethylbilane. Reaction R00084 (hemC), as in step 5 of reaction sequence 3.
Step 5: Hydroxymethylbilane => Uroporphyrinogen III. Reaction R03165.
Step 6: Uroporphyrinogen III => Precorrin 2. Reaction R03194 (cysG, cobA), as in step 1 of reaction sequence 2.
Step 7: Precorrin 2 => Sirohydrochlorin. Precorrin 2 + NAD+ <=> Sirohydrochlorin + NADH + H+ (R03947, EC 1.3.1.76). Catalysed by uroporphyrin-III C-methyltransferase / precorrin-2 dehydrogenase / sirohydrochlorin ferrochelatase: cysG.
Step 8: Sirohydrochlorin => Siroheme. Siroheme + 2 H+ <=> Fe2+ + Sirohydrochlorin (R02864, EC 4.99.1.4). Catalysed by uroporphyrin-III C-methyltransferase / precorrin-2 dehydrogenase / sirohydrochlorin ferrochelatase: cysG.

## Further reactions
  Cobalt-factor III => Cobalt-precorrin 4. S-Adenosyl-L-methionine + Cobalt-factor III + Reduced acceptor <=> S-Adenosyl-L-homocysteine + Cobalt-precorrin 4 + Acceptor (R11580, EC 2.1.1.272). Catalysed by precorrin-3B C17-methyltransferase / cobalt-factor III methyltransferase: cobJ.
  Cobalt-precorrin 4 => Cobalt-precorrin 5A. Cobalt-precorrin 4 + S-Adenosyl-L-methionine <=> Cobalt-precorrin 5A + S-Adenosyl-L-homocysteine (R05810, EC 2.1.1.271). Catalysed by precorrin-4/cobalt-precorrin-4 C11-methyltransferase: cobM.
  Cobalt-dihydro-precorrin 6 => Cobalt-precorrin 7. Cobalt-dihydro-precorrin 6 + S-Adenosyl-L-methionine <=> Cobalt-precorrin 7 + S-Adenosyl-L-homocysteine + CO2 (R07774, EC 2.1.1.196). Catalysed by precorrin-6B C5,15-methyltransferase / cobalt-precorrin-6B C5,C15-methyltransferase: cbiE.
  Cobalt-precorrin 7 => Cobalt-precorrin 8. Cobalt-precorrin 7 + S-Adenosyl-L-methionine <=> Cobalt-precorrin 8 + S-Adenosyl-L-homocysteine (R07775, EC 2.1.1.289). Catalysed by precorrin-6B C5,15-methyltransferase / cobalt-precorrin-6B C5,C15-methyltransferase: cbiE.
  Coproporphyrin III => Fe-coproporphyrin III. Fe-coproporphyrin III + 2 H+ <=> Coproporphyrin III + Fe2+ (R11329, EC 4.99.1.9). Catalysed by protoporphyrin/coproporphyrin ferrochelatase: hemH.
  Glycine => 5-Aminolevulinate. Succinyl-CoA + Glycine <=> 5-Aminolevulinate + CoA + CO2 (R00830, EC 2.3.1.37). Catalysed by 5-aminolevulinate synthase: hemA (ABM428_08745).
  Cob(I)yrinate a,c diamide => Adenosyl cobyrinate a,c diamide. Cob(I)yrinate a,c diamide + ATP <=> Adenosyl cobyrinate a,c diamide + Triphosphate (R05220, EC 2.5.1.17). Catalysed by cob(I)alamin adenosyltransferase: cobO.
  Uroporphyrinogen I => Coproporphyrinogen I. Uroporphyrinogen I <=> Coproporphyrinogen I + 4 CO2 (R04972, EC 4.1.1.37). Catalysed by uroporphyrinogen decarboxylase: hemE.
  Heme => Heme O. Heme + H2O + trans,trans-Farnesyl diphosphate <=> Heme O + Diphosphate (R07411, EC 2.5.1.141). Catalysed by heme o synthase: cyoE (ABM428_04475).
  Heme O => Heme A. Heme O + H2O + 2 Acceptor <=> Heme A + 2 Reduced acceptor (R07412, EC 1.17.99.9). Catalysed by heme a synthase: ctaA (ABM428_10160).
  Cob(I)alamin => Cobamide coenzyme. ATP + Cob(I)alamin <=> Triphosphate + Cobamide coenzyme (R01492, EC 2.5.1.17). Catalysed by cob(I)alamin adenosyltransferase: cobO.
  Cobinamide => Adenosyl cobinamide. ATP + Cobinamide <=> Triphosphate + Adenosyl cobinamide (R07268, EC 2.5.1.17). Catalysed by cob(I)alamin adenosyltransferase: cobO.

Name of this pathway: Porphyrin metabolism - Sulfitobacter sp. TCYB15
KEGG pathway suly00860
Class: Metabolism > Metabolism of cofactors and vitamins
